One subsystem of YL58 (AGStecher/OMM12-Resource), a genome-scale metabolic model of Blautia producta: 11 reactions and 1 gene.

- Phosphate + Adenosine <=> Adenine + Ribose 1-phosphate in the cytosol. Adenosine:phosphate alpha-D-ribosyltransferase (EC 2.4.2.1), encoded by QQQ91909_1.
- Phosphate + Deoxyadenosine <=> Adenine + deoxyribose-1-phosphate in the cytosol. Deoxyadenosine:orthophosphate ribosyltransferase (EC 2.4.2.1), encoded by QQQ91909_1.
- Phosphate + Deoxyguanosine <=> Guanine + deoxyribose-1-phosphate in the cytosol. Deoxyguanosine:orthophosphate ribosyltransferase (EC 2.4.2.1), encoded by QQQ91909_1.
- Phosphate + Guanosine <=> Ribose 1-phosphate + Guanine in the cytosol. guanosine:phosphate alpha-D-ribosyltransferase (EC 2.4.2.1), encoded by QQQ91909_1.
- Phosphate + Inosine <=> Ribose 1-phosphate + HYXN in the cytosol. inosine:phosphate alpha-D-ribosyltransferase (EC 2.4.2.1), encoded by QQQ91909_1.
- Phosphate + Deoxyinosine <=> HYXN + deoxyribose-1-phosphate in the cytosol. Deoxyinosine:orthophosphate ribosyltransferase (EC 2.4.2.1), encoded by QQQ91909_1.
- Phosphate + Deoxyuridine <=> Uracil + deoxyribose-1-phosphate in the cytosol. deoxyuridine:orthophosphate 2-deoxy-D-ribosyltransferase (EC 2.4.2.1), encoded by QQQ91909_1.
- Phosphate + Nebularine <=> Ribose 1-phosphate + Purine in the cytosol. purine-nucleoside:phosphate ribosyltransferase (EC 2.4.2.1), encoded by QQQ91909_1.
- Phosphate + N-Ribosylnicotinamide => H+ + Ribose 1-phosphate + Nicotinamide in the cytosol. N-Ribosylnicotinamide:orthophosphate ribosyltransferase (EC 2.4.2.1), encoded by QQQ91909_1.
- Phosphate + Nicotinate D-ribonucleoside => H+ + Ribose 1-phosphate + Niacin in the cytosol. Nicotinate D-ribonucleoside:orthophosphate ribosyltransferase (EC 2.4.2.1), encoded by QQQ91909_1.
- Phosphate + Xanthosine => Ribose 1-phosphate + XAN in the cytosol. Xanthosine:orthophosphate ribosyltransferase (EC 2.4.2.1), encoded by QQQ91909_1.

Subsystem: fluoroacetate and fluorothreonine biosynthesis